Tyrosine metabolism in Escherichia coli KTE222
Subsystem of AGORA2 Escherichia coli KTE222, a genome-scale metabolic model of Escherichia coli KTE222, version 2.01. It holds 20 reactions and 30 genes.

1. 3, 4-Dihydroxyphenylethyleneglycol:NAD+ Oxidoreductase, EC 1.1.1.1
   3,4-Dihydroxymandelaldehyde + H+ + NADH <-> 3,4-Dihydroxyphenylethyleneglycol + NAD+  (cytosol)
   Genes: A17I_RS05880 or A17I_RS17500 or A17I_RS07360 or WP_000855625.1 or A17I_RS14055 or A17I_RS11765 or WP_000737352.1

2. 3-Hydroxyphenylacetate,NADH:oxygen oxidoreductase (3-hydroxylating), EC 1.14.13.3
   3-Hydroxyphenylacetate + H+ + NADH + O2 -> (3,4-dihydroxyphenyl)acetate + H2O + NAD+  (cytosol)
   Genes: A17I_RS13485

3. 3,4-dihydroxyphenylacetate 2,3-dioxygenase, EC 1.13.11.15
   (3,4-dihydroxyphenyl)acetate + O2 -> 5-Carboxymethyl-2-hydroxymuconate semialdehyde + H+  (cytosol)
   Genes: (WP_000516990.1 or A17I_RS13455) or (A17I_RS13455 or WP_000516990.1)

4. 4 carboxy 2 hydroxymuconate 6 semialdehyde dehydrogenase, EC 1.1.1.312
   5-Carboxymethyl-2-hydroxymuconate semialdehyde + H2O + NAD+ -> 5-Carboxymethyl-2-hydroxymuconate + 2 H+ + NADH  (cytosol)
   Genes: WP_000757515.1 or A17I_RS13450

5. 5 carboxymethyl 2 hydroxymuconate delta isomerase, EC 5.3.3.10
   5-Carboxymethyl-2-hydroxymuconate <-> 5-Carboxy-2-oxohept-3-enedioate  (cytosol)
   Genes: A17I_RS13460

6. 5 carboxy 2 oxohept 3 enedioate decarboxylation, EC 4.1.1.68
   5-Carboxy-2-oxohept-3-enedioate + H+ -> 2-Hydroxyhepta-2-4-dienedioate + CO2  (cytosol)
   Genes: A17I_RS13445

7. 2-hydroxyhepta-2,4-diene-1,7-dioate isomerase, EC 4.1.1.68
   2-Hydroxyhepta-2-4-dienedioate <-> 2-Oxohept-3-ene-1,7-dioate  (cytosol)
   Genes: WP_000679064.1 or A17I_RS13445

8. 2-oxo-hept-3-ene-1,7-dioate hydratase, EC 4.2.1.-
   2-Oxohept-3-ene-1,7-dioate + H2O -> 2,4-Dihydroxyhept-2-enedioate  (cytosol)
   Genes: WP_000459750.1 or A17I_RS13465

9. 2,4-dihydroxyhept-2-ene-1,7-dioic acid aldolase, EC 4.1.2.52
   2,4-Dihydroxyhept-2-enedioate -> Pyruvate + Succinic semialdehyde  (cytosol)
   Genes: A17I_RS13470 or WP_000431701.1

10. Arogenate dehydrogenase (NAD+), EC 1.3.1.43
   L-Arogenate + NAD+ <-> CO2 + NADH + L-tyrosine  (cytosol)
   Genes: 1181768.3.9_10_23.peg

11. 2-iminoacetate synthase
   S-Adenosyl-L-methionine + NADPH + L-tyrosine <-> 5-Deoxyadenosine + H+ + Iminoglycine + L-methionine + NADP+ + p-Cresol  (cytosol)
   Genes: 1181768.3.1464.peg

12. Tyrosine Transaminase, EC 2.6.1.1, 2.6.1.5, 2.6.1.57, 2.6.1.9
   2-Oxoglutarate + L-tyrosine <-> 3-(4-hydroxyphenyl)pyruvate + L-glutamate  (cytosol)
   Genes: 1181768.3.1545_16.peg or 1181768.3.2920_21.peg or 1181768.3.4138_20.peg

13. 4-Hydroxyphenylpyruvate:Oxygen Oxidoreductase, EC 1.13.11.27
   3-(4-hydroxyphenyl)pyruvate + O2 -> CO2 + homogentisate  (cytosol)
   Genes: A17I_RS14365 or A17I_RS14365

14. 4-Hydroxyphenylpyruvate:oxygen oxidoreductase (decarboxylating)
   2 3-(4-hydroxyphenyl)pyruvate + O2 -> 2 4-hydroxyphenylacetate + 2 CO2  (cytosol)
   Genes: WP_000815362.1

15. 4-hydroxyphenylacetate,nadh[c]:oxygen oxidoreductase (3-hydroxylating), EC 1.14.13.3
   4-hydroxyphenylacetate + H+ + NADH + O2 -> (3,4-dihydroxyphenyl)acetate + H2O + NAD+  (cytosol)
   Genes: A17I_RS13485

16. 3-Maleylpyruvate cis-trans-isomerase
   Maleylpyruvate <-> 3-Fumarylpyruvate  (cytosol)
   Genes: WP_000861334.1

17. prephenate dehydrogenase, EC 1.3.1.12
   NAD+ + Prephenate -> 3-(4-hydroxyphenyl)pyruvate + CO2 + NADH  (cytosol)
   Genes: 1181768.3.9_10_23.peg

18. PrephenateNADP+ oxidoreductase(decarboxylating), EC 1.3.1.13
   NADP+ + Prephenate -> 3-(4-hydroxyphenyl)pyruvate + CO2 + NADPH  (cytosol)
   Genes: A17I_RS22395

19. ATP:[protein]-L-tyrosine O-phosphotransferase (receptor-type)
   ATP + H+ + Protein tyrosine <-> Protein Tyrosine Phosphate + ADP  (cytosol)
   Genes: WP_001222713.1

20. Tyramine:Oxygen Oxidoreductase (Deaminating) (Flavin-Containing) (Cytosol), EC 1.4.3.21, 1.4.3.4, 1.4.9.2, 1.4.99.4
   H2O + O2 + Tyramine -> (4-hydroxyphenyl)acetaldehyde + Hydrogen peroxide + Ammonium  (cytosol)
   Genes: A17I_RS06480